Chloroalkane and chloroalkene degradation in Marinobacter adhaerens (strain HP15)
Subsystem of Path2Models BMID000000142845, a genome-scale metabolic model of Marinobacter adhaerens (strain HP15). It holds 8 reactions and 6 genes.
The model assigns no subsystems; reactions are grouped by the KEGG pathway of their KEGG reaction, so a group may be only a fragment of its pathway. Arrows are two-way because the pipeline did not curate directions.

1. trans-1,3-Dichloropropene chlorohydrolase, EC 3.8.1.5
   H2O + (E)-1,3-dichloropropene <=> H(+) + Cl(-) + 3-chloroprop-2-en-1-ol  (intracellular)
   Genes: HP15_2669 or HP15_590

2. trans-3-Chloro-2-propene-1-ol:NAD+ oxidoreductase, EC 1.1.1.1
   H(+) + NADH(2-) + trans-3-Chloroallyl aldehyde <=> 3-chloroprop-2-en-1-ol + NAD(+)  (intracellular)
   Genes: HP15_4017

3. cis-3-chloro-2-propene-1-ol:NAD+ oxidoreductase, EC 1.1.1.1
   H(+) + NADH(2-) + cis-3-Chloroallyl aldehyde <=> cis-3-chloroprop-2-en-1-ol + NAD(+)  (intracellular)
   Genes: HP15_4017

4. cis-1,3-Dichloropropene chlorohydrolase, EC 3.8.1.5
   H2O + (Z)-1,3-dichloropropene <=> H(+) + Cl(-) + cis-3-chloroprop-2-en-1-ol  (intracellular)
   Genes: HP15_2669 or HP15_590

5. Chloroacetic acid halidohydrolase, EC 3.8.1.10, 3.8.1.2, 3.8.1.3, 3.8.1.9
   H(+) + glycolate + Cl(-) <=> chloroacetate + H2O  (intracellular)
   Genes: HP15_3561

6. 1,2-Dichloroethane halidohydrolase, EC 3.8.1.5
   H2O + 1,2-dichloroethane <=> H(+) + 2-chloroethanol + Cl(-)  (intracellular)
   Genes: HP15_2669 or HP15_590

7. 2-chloroethanol:cytochrome c oxidoreductase, EC 1.1.2.8
   2 H(+) + chloroacetaldehyde + 2 ferrocytochrome c <=> 2 ferricytochrome c + 2-chloroethanol  (intracellular)
   Genes: HP15_3160 or HP15_3164

8. 2-chloroethanol:cytochrome c oxidoreductase, EC 1.1.2.7
   2 H(+) + 2 a reduced cytochrome cL + chloroacetaldehyde <=> 2-chloroethanol + 2 Cytochrome cL  (intracellular)
   Genes: HP15_3160 or HP15_3164

Genes: HP15_3561, HP15_2669, HP15_590, HP15_4017, HP15_3160, HP15_3164